One subsystem of Nostoc_sp__PCC_7120_net_KBase_model (jackmeersman/ComputationalBiologyResearch), a genome-scale metabolic model of Nostoc sp. PCC 7120 = FACHB-418: 11 reactions and 15 genes.
The model file names no subsystems; reactions are grouped by the subsystem or pathway that their identifiers have in BiGG, VMH, KEGG or MetaCyc, so a group may be only a fragment of its pathway.

- H2O + Maltose → 2 D-Glucose in the cytosol_0. maltose glucohydrolase (EC 3.2.1.20), encoded by ((kb|g.74.peg.5398 or kb|g.74.peg.5295)) or ((kb|g.74.peg.3630 or kb|g.74.peg.313 or kb|g.74.peg.4285)).
- Maltose + Maltotetraose ⇌ D-Glucose + Maltopentaose in the cytosol_0. Amylomaltase (maltotetraose) (EC 2.4.1.25, 2.4.1.8, 3.2.1.20), encoded by kb|g.74.peg.3975.
- Phosphate + TRHL ⇌ D-Glucose + beta-D-Glucose 1-phosphate in the cytosol_0. alpha,alpha-Trehalose:orthophosphate beta-D-glucosyltransferase (EC 2.4.1.64), encoded by (kb|g.74.peg.5418 or kb|g.74.peg.236) and (kb|g.74.peg.5418 or kb|g.74.peg.236).
- Phosphate + Maltose ⇌ D-Glucose + beta-D-Glucose 1-phosphate in the cytosol_0. Maltose phosphate 1 beta D glucosyltransferase (EC 2.4.1.8), encoded by (kb|g.74.peg.5418 or kb|g.74.peg.236) and (kb|g.74.peg.236 or kb|g.74.peg.5418).
- Maltose + Maltopentaose ⇌ D-Glucose + Maltohexaose in the cytosol_0. Amylomaltase (maltopentaose) (EC 2.4.1.25, 2.4.1.8, 3.2.1.20), encoded by kb|g.74.peg.3975.
- Maltose + Amylotriose ⇌ D-Glucose + Maltotetraose in the cytosol_0. Amylomaltase (maltotriose) (EC 2.4.1.25, 2.4.1.8, 3.2.1.20), encoded by kb|g.74.peg.3975.
- H2O + TRHL ⇌ 2 D-Glucose in the cytosol_0. alpha,alpha-Trehalose glucohydrolase (EC 3.2.1.28), encoded by ((kb|g.74.peg.4169)) or ((kb|g.74.peg.4169)).
- beta-D-Glucose 1-phosphate ⇌ beta-D-Glucose 6-phosphate in the cytosol_0. beta-D-Glucose 1-phosphate 1,6-phosphomutase (EC 5.4.2.6), encoded by ((kb|g.74.peg.3880 or kb|g.74.peg.491)) or ((kb|g.74.peg.491 or kb|g.74.peg.3880)).
- ATP + Glucose-1-phosphate ⇌ PPi + ADPglucose in the cytosol_0. ATP alpha D glucose 1 phosphate adenylyltransferase (EC 2.7.7.27), encoded by kb|g.74.peg.4665.
- H+ + Glucose-1-phosphate + 1,3-Bisphospho-D-glycerate ⇌ 3-Phosphoglycerate + alpha-D-glucose-1,6-biphosphate in the cytosol_0. 3 phospho D glyceroyl phosphate alpha D glucose 1 phosphate 6 phosphotransferase (EC 2.7.1.106), encoded by kb|g.74.peg.6047 or kb|g.74.peg.1975.
- CTP + Glucose-1-phosphate ⇌ PPi + CDP-glucose in the cytosol_0. CTP alpha D glucose 1 phosphate cytidylyltransferase (EC 2.7.7.33), encoded by kb|g.74.peg.2318.

Genes: kb|g.74.peg.5398, kb|g.74.peg.5295, kb|g.74.peg.3630, kb|g.74.peg.313, kb|g.74.peg.4285, kb|g.74.peg.3975, kb|g.74.peg.4665, kb|g.74.peg.5418, kb|g.74.peg.236, kb|g.74.peg.6047, kb|g.74.peg.1975, kb|g.74.peg.3880, kb|g.74.peg.491, kb|g.74.peg.2318, kb|g.74.peg.4169

Subsystem: Starch and sucrose metabolism